GCA_030284685.1 (dienerlab/2026_strain_course): ATP biosynthesis
Organism: an organism or community that the file does not name
3 reactions and 6 genes.

- H2O + ATP => Phosphate + H+ + ADP in the cytosol. ATP phosphohydrolase (protein-secreting) (EC 7.1.2.2), encoded by JASUZV010000006_1_73 or JASUZV010000002_1_75 or JASUZV010000003_1_110 or JASUZV010000003_1_95 or JASUZV010000006_1_9 or JASUZV010000016_1_3.
- Phosphate [cytosol] + ADP [cytosol] + 4 H+ [extracellular space] => H2O [cytosol] + 3 H+ [cytosol] + ATP [cytosol]. F(1)-ATPase (EC 7.1.2.2), encoded by JASUZV010000006_1_73.
- H2O [cytosol] + 2 H+ [cytosol] + ATP [cytosol] => Phosphate [cytosol] + ADP [cytosol] + 3 H+ [extracellular space]. ATP synthase (three protons for one ATP) (EC 7.1.2.2), encoded by JASUZV010000006_1_73.